Aminobenzoate degradation in Pseudoglutamicibacter albus
Subsystem of 98671.20 (emmamglass/ProbioticsAndWomensHealth), a genome-scale metabolic model of Pseudoglutamicibacter albus. It holds 3 reactions and 5 genes.
The model file names no subsystems; reactions are grouped by the subsystem or pathway that their identifiers have in BiGG, VMH, KEGG or MetaCyc, so a group may be only a fragment of its pathway.
Identifiers like lagg:B0E33_10030 are KEGG genes, often of other species, which seem to stand in for this genome's matching genes.

1. Acylamide aminohydrolase (rxn03869_c), EC 3.5.1.4
   Benzamide + H2O => Benzoate + NH3  (cytosol)
   Genes: lagg:B0E33_10030 or cgy:CGLY_01545 or nae:BHE16_07885

2. vanillin:NAD oxidoreductase (rxn03969_c), EC 1.2.1.67
   Vanillin + H2O + NAD <=> Vanillate + NADH + 2 H+  (cytosol)
   Genes: pstg:E8M01_18255

3. phenol,NADPH:oxogen oxidoreductase (2-hydroxylating) (rxn00586_c), EC 1.14.13.7
   Phenol + NADPH + O2 + H+ => H2O + NADP + Catechol  (cytosol)
   Genes: satk:SA2016_3900